One subsystem of AGORA2 Streptococcus mutans SA41, a genome-scale metabolic model of Streptococcus mutans SA41, version 2.01: 9 reactions and 15 genes.

1. 2-Hydroxybutyrate:NAD+ Oxidoreductase, EC 1.1.1.27
   2-Hydroxybutyrate + NAD+ <-> 2-Oxobutanoate + H+ + NADH  (cytosol)
   Genes: I6L88_RS03870 [WP_002262228.1] or SMU104_RS07955
   Rhea 36374; KEGG R01000; MetaNetX MNXR94796

2. 2-Oxobutanoate formate lyase, EC 2.3.1.54
   2-Oxobutanoate + CoA -> Formate + Propanoyl-CoA  (cytosol)
   Genes: SMU104_RS01450 or SMU104_RS05195
   MetaNetX MNXR3938

3. Phosphate acetyltransferase, EC 2.3.1.8
   phosphate + Propanoyl-CoA -> CoA + Propanoyl phosphate  (cytosol)
   Genes: SMU104_RS08280 or WP_002262295.1
   MetaNetX MNXR4501

4. Propionate kinase, EC 2.7.2.1
   ADP + Propanoyl phosphate <-> ATP + Propionate  (cytosol)
   Genes: SMU104_RS03080 or I6L88_RS00060 [WP_002263443.1] or SMU104_RS07560
   MetaNetX MNXR4375

5. S 2 Methyl 3 oxopropanoyl CoA pyruvate carboxyltransferase
   (S)-methylmalonyl-CoA(5-) + Pyruvate <-> Oxaloacetate + Propanoyl-CoA  (cytosol)
   Genes: SMU104_RS03525 or WP_002262007.1
   MetaNetX MNXR84576

6. Malonyl CoA pyruvate carboxytransferase
   Malonyl-CoA + Pyruvate <-> Acetyl-CoA + Oxaloacetate  (cytosol)
   Genes: WP_002262007.1 or SMU104_RS03525
   MetaNetX MNXR14578

7. Acetoacetyl Coenzyme A:Acetate Coa-Transferase, EC 6.2.1.16
   Acetoacetate + ATP + CoA -> Acetoacetyl-CoA + AMP + Diphosphate  (cytosol)
   Genes: SMU104_RS00960 and unknown gene
   Rhea 16120; KEGG R01357; MetaNetX MNXR95136

8. ATP:branched-chain-fatty-acid 1-phosphotransferase
   ATP + H+ + Isobutyrate, 2-Methylpropanoate <-> 2-Methylpropanoyl phosphate + ADP  (cytosol)
   Genes: WP_002266870.1

9. 3-Oxopropanoate:NADP+ oxidoreductase (decarboxylating, CoA-acetylating)
   CoA + 3-oxopropanoate + NADP+ <-> H+ + Malonyl-CoA + NADPH  (cytosol)
   Genes: I6L88_RS04405 [WP_002263802.1] or SMU104_RS00465
   MetaNetX MNXR8994

Genes: I6L88_RS03870, SMU104_RS07955, SMU104_RS00960, WP_002266870.1, WP_002262007.1, SMU104_RS03525, I6L88_RS04405, SMU104_RS00465, SMU104_RS01450, SMU104_RS05195, SMU104_RS03080, I6L88_RS00060, SMU104_RS07560, SMU104_RS08280, WP_002262295.1

Subsystem: Propanoate metabolism